One subsystem of gaz_fluxes_update (AzizBenA/iABA974_SoF1_GEM), a genome-scale metabolic model of an organism or community that the file does not name: 22 reactions and 10 genes.
The model file names no subsystems; reactions are grouped by the subsystem or pathway that their identifiers have in BiGG, VMH, KEGG or MetaCyc, so a group may be only a fragment of its pathway.

reaction | equation | compartment | EC | gene rule | PMID
L arabinitol transport via passive diffusion | L Arabinitol [extracellular space] <=> L Arabinitol [cytosol] | several | - | - | -
Acetaldehyde reversible transport | Acetaldehyde [extracellular space] <=> Acetaldehyde [cytosol] | several | - | none (spontaneous) | -
N-acetyl-D-mannosamine transport via PTS | N-Acetyl-D-mannosamine [extracellular space] + Phosphoenolpyruvate [cytosol] => N-Acetyl-D-mannosamine 6-phosphate [cytosol] + Pyruvate [cytosol] | several | - | AAFOLC_03625 | -
N-acetylneuraminate proton symport | N-Acetylneuraminate [extracellular space] + H+ [extracellular space] => N-Acetylneuraminate [cytosol] + H+ [cytosol] | several | - | AAFOLC_18785 | -
L alanine reversible transport via proton symport | L-Alanine [extracellular space] + H+ [extracellular space] => L-Alanine [cytosol] + H+ [cytosol] | several | - | AAFOLC_21610 | -
Alanine-Sodium symporter | L-Alanine [extracellular space] + Sodium [extracellular space] => L-Alanine [cytosol] + Sodium [cytosol] | several | - | AAFOLC_21610 | -
Benzoate transport (diffusion) | Benzoate [extracellular space] <=> Benzoate [cytosol] | several | - | none (spontaneous) | -
Deoxyribose transport via ABC system | ATP [cytosol] + Deoxyribose [extracellular space] + H2O [cytosol] => ADP [cytosol] + Deoxyribose [cytosol] + H+ [cytosol] + Phosphate [cytosol] | several | - | AAFOLC_01870 and AAFOLC_01880 and AAFOLC_01885 | -
Formate transport via diffusion | Formate [cytosol] => Formate [extracellular space] | several | - | AAFOLC_05845 | -
H2O transport via diffusion | H2O [extracellular space] <=> H2O [cytosol] | several | - | none (spontaneous) | -
Maltotetraose transport via ABC system | ATP [cytosol] + H2O [cytosol] + Maltotetraose [extracellular space] => ADP [cytosol] + H+ [cytosol] + Maltotetraose [cytosol] + Phosphate [cytosol] | several | 3.6.3 | AAFOLC_20365 | -
Maltose transport in via proton symport | H+ [extracellular space] + Maltose [extracellular space] => H+ [cytosol] + Maltose [cytosol] | several | - | AAFOLC_18785 | -
D mannose transport in via proton symport | H+ [extracellular space] + D-Mannose [extracellular space] => H+ [cytosol] + D-Mannose [cytosol] | several | - | AAFOLC_18785 | -
Ammonia reversible transport | Ammonium [extracellular space] <=> Ammonium [cytosol] | several | - | AAFOLC_08485 | -
NO transport (diffusion) | Nitric oxide [extracellular space] <=> Nitric oxide [cytosol] | several | - | - | -
L proline reversible transport via proton symport | H+ [extracellular space] + L-Proline [extracellular space] => H+ [cytosol] + L-Proline [cytosol] | several | - | AAFOLC_21075 | -
Pyridoxine transport via diffusion | Pyridoxine [extracellular space] <=> Pyridoxine [cytosol] | several | - | - | -
Sucrose transport in via proton symport | H+ [extracellular space] + Sucrose [extracellular space] => H+ [cytosol] + Sucrose [cytosol] | several | - | AAFOLC_18785 | -
D xylose reversible transport | D-Xylose [extracellular space] <=> D-Xylose [cytosol] | several | - | - | -
Phosphate reversible transport via symport | H+ [extracellular space] + Phosphate [extracellular space] => H+ [cytosol] + Phosphate [cytosol] | several | - | - | -
Succinate transport via proton symport | H+ [extracellular space] + Succinate [extracellular space] => H+ [cytosol] + Succinate [cytosol] | several | - | - | -
Ethanol reversible transport | Ethanol [extracellular space] <=> Ethanol [cytosol] | several | - | - | -

Genes: AAFOLC_03625, AAFOLC_18785, AAFOLC_21610, AAFOLC_01870, AAFOLC_01880, AAFOLC_01885, AAFOLC_05845, AAFOLC_20365, AAFOLC_08485, AAFOLC_21075

Subsystem: Transport, extracellular